Pyrimidine metabolism in Zymomonas mobilis subsp. mobilis (strain NCIB 11163)
Subsystem of Path2Models BMID000000140846, a genome-scale metabolic model of Zymomonas mobilis subsp. mobilis (strain NCIB 11163). It holds 39 reactions and 37 genes.
The model assigns no subsystems; reactions are grouped by the KEGG pathway of their KEGG reaction, so a group may be only a fragment of its pathway. Arrows are two-way because the pipeline did not curate directions.

1. ATP:UMP phosphotransferase, EC 2.7.4.14, 2.7.4.22, 2.7.4.25, 2.7.4.4
   UDP + ADP <=> ATP + UMP(2-)  (intracellular)
   Genes: Za10_0172 or Za10_1436

2. Uridine 5'-monophosphate phosphohydrolase, EC 3.1.3.1, 3.1.3.2, 3.1.3.25, 3.1.3.31, 3.1.3.5, 3.1.4.16
   H2O + UMP(2-) <=> uridine + phosphate  (intracellular)
   Genes: Za10_0317

3. Cytidine aminohydrolase, EC 3.5.4.5
   H(+) + H2O + cytidine <=> NH4(+) + uridine  (intracellular)
   Genes: Za10_0428

4. CTP aminohydrolase, EC 3.5.4.13
   H(+) + H2O + CTP(3-) <=> UTP (3-) + NH4(+)  (intracellular)
   Genes: Za10_0429

5. UTP:ammonia ligase (ADP-forming), EC 6.3.4.2
   2 H(+) + CTP(3-) + ADP + phosphate <=> UTP (3-) + NH4(+) + ATP  (intracellular)
   Genes: Za10_0789

6. dCTP aminohydrolase, EC 3.5.4.13, 3.5.4.14
   H(+) + H2O + dCTP(3-) <=> NH4(+) + dUTP(3-)  (intracellular)
   Genes: Za10_0429

7. 2'-Deoxyuridine 5'-triphosphate:oxydized-thioredoxin 2'-oxidoreductase, EC 1.17.4.2
   thioredoxin disulfide + H2O + dUTP(3-) <=> UTP (3-) + thioredoxin  (intracellular)
   Genes: Za10_0281

8. 2'-Deoxyuridine 5'-diphosphate:oxidized-thioredoxin 2'-oxidoreductase, EC 1.17.4.1
   thioredoxin + UDP <=> thioredoxin disulfide + H2O + dUDP  (intracellular)
   Genes: Za10_0271 or Za10_0804

9. ATP:dUMP phosphotransferase, EC 2.7.4.14, 2.7.4.22, 2.7.4.25, 2.7.4.4, 2.7.4.9, 2.7.4.-
   dUDP + ADP <=> dUMP + ATP  (intracellular)
   Genes: Za10_0228

10. dUTP nucleotidohydrolase, EC 3.6.1.19, 3.6.1.23
   H2O + dUTP(3-) <=> H(+) + diphosphate(3-) + dUMP  (intracellular)
   Genes: Za10_0138 or Za10_1164

11. ATP:deoxyuridine 5'-phosphotransferase, EC 2.7.1.21, 2.7.1.76
   H(+) + dUMP + ADP <=> ATP + 2'-deoxyuridine  (intracellular)
   Genes: Za10_0701

12. Deoxycytidine aminohydrolase, EC 3.5.4.14, 3.5.4.5
   H(+) + H2O + 2'-deoxycytidine <=> NH4(+) + 2'-deoxyuridine  (intracellular)
   Genes: Za10_0428

13. 5,10-Methylenetetrahydrofolate:dUMP C-methyltransferase, EC 2.1.1.45
   (6R)-5,10-methylenetetrahydrofolate + dUMP <=> dTMP + dihydrofolate(2-)  (intracellular)
   Genes: Za10_1469

14. ATP:dTMP phosphotransferase, EC 2.7.4.12, 2.7.4.9
   dTDP + ADP <=> dTMP + ATP  (intracellular)
   Genes: Za10_0228

15. Thymidylate 5'-phosphohydrolase, EC 3.1.3.35, 3.1.3.5
   H2O + dTMP <=> thymidine + phosphate  (intracellular)
   Genes: Za10_0317

16. ATP:thymidine 5'-phosphotransferase, EC 2.7.1.21
   H(+) + dTMP + ADP <=> ATP + thymidine  (intracellular)
   Genes: Za10_0701

17. Orotidine-5'-phosphate:diphosphate phospho-alpha-D-ribosyl-transferase, EC 2.4.2.10
   orotate + 5-phosphoribosyl diphosphate <=> diphosphate(3-) + orotidine 5'-phosphate(3-)  (intracellular)
   Genes: Za10_1513

18. orotidine-5'-phosphate carboxy-lyase (UMP-forming), EC 4.1.1.23
   H(+) + orotidine 5'-phosphate(3-) <=> CO(2) + UMP(2-)  (intracellular)
   Genes: Za10_0670

19. UDP-glucose glucophosphohydrolase, EC 3.6.1.45, 3.6.1.8, 3.6.1.9
   H2O + UDP-D-glucose(2-) <=> 2 H(+) + UMP(2-) + alpha-D-glucose 1-phosphate(2-)  (intracellular)
   Genes: Za10_0223

20. Uridine triphosphate pyrophosphohydrolase, EC 3.1.3.31, 3.1.4.1, 3.6.1.19, 3.6.1.23, 3.6.1.8, 3.6.1.9
   H(+) + diphosphate(3-) + UMP(2-) <=> UTP (3-) + H2O  (intracellular)
   Genes: Za10_0223 or Za10_1164

21. UTP:RNA uridylyltransferase, EC 2.7.7.48, 2.7.7.52, 2.7.7.6
   diphosphate(3-) + A 3'-phosphopolynucleotide <=> UTP (3-) + A 3'-phosphopolynucleotide  (intracellular)
   Genes: Za10_0542 or Za10_0543 or Za10_0712 or Za10_1500

22. polyribonucleotide:phosphate uridylyltransferase, EC 2.7.7.8
   UDP + A 3'-phosphopolynucleotide <=> A 3'-phosphopolynucleotide + phosphate  (intracellular)
   Genes: Za10_0704

23. CTP:RNA cytidylyltransferase (DNA-directed), EC 2.7.7.48, 2.7.7.6
   A 3'-phosphopolynucleotide + CTP(3-) <=> diphosphate(3-) + A 3'-phosphopolynucleotide  (intracellular)
   Genes: Za10_0542 or Za10_0543 or Za10_0712 or Za10_1500

24. polyribonucleotide:phosphate cytidylyltransferase, EC 2.7.7.8
   CDP + A 3'-phosphopolynucleotide <=> A 3'-phosphopolynucleotide + phosphate  (intracellular)
   Genes: Za10_0704

25. Deoxycytidine triphosphate:DNA deoxynucleotidyltransferase (DNA-directed), EC 2.7.7.7
   diphosphate(3-) + DNA <=> dCTP(3-) + DNA  (intracellular)
   Genes: Za10_0042 or Za10_0227 or Za10_0322 or Za10_0431 or Za10_0987 or Za10_1138 or Za10_1311 or Za10_1666 or Za10_1756

26. 2'-Deoxyuridine 5'-triphosphate:oxydized-thioredoxin 2'-oxidoreductase, EC 1.17.4.2
   thioredoxin + CTP(3-) <=> thioredoxin disulfide + H2O + dCTP(3-)  (intracellular)
   Genes: Za10_0281

27. NADPH:oxidized-thioredoxin oxidoreductase, EC 1.6.4.5, 1.8.1.9
   H(+) + thioredoxin disulfide + NADPH <=> thioredoxin + NADP(+)  (intracellular)
   Genes: Za10_0184

28. 2'-Deoxycytidine diphosphate:oxidized-thioredoxin 2'-oxidoreductase, EC 1.17.4.1
   thioredoxin + CDP <=> thioredoxin disulfide + H2O + dCDP  (intracellular)
   Genes: Za10_0271 or Za10_0804

29. ATP:dCMP phosphotransferase, EC 2.7.4.14, 2.7.4.25, 2.7.4.-
   dCDP + ADP <=> dCMP(2-) + ATP  (intracellular)
   Genes: Za10_1436

30. 2'-Deoxycytidine 5'-monophosphate phosphohydrolase, EC 3.1.3.-, 3.1.3.5
   H2O + dCMP(2-) <=> 2'-deoxycytidine + phosphate  (intracellular)
   Genes: Za10_0317

31. dCDP nucleotidohydrolase, EC 3.6.1.12, 3.6.1.15, 3.6.1.19, 3.6.1.6, 3.6.1.9
   H2O + dCDP <=> H(+) + dCMP(2-) + phosphate  (intracellular)
   Genes: Za10_1436

32. deoxythymidine triphosphate:DNA deoxynucleotidyltransferase (DNA-directed), EC 2.7.7.7
   diphosphate(3-) + DNA <=> dTTP(3-) + DNA  (intracellular)
   Genes: Za10_0042 or Za10_0227 or Za10_0322 or Za10_0431 or Za10_0987 or Za10_1138 or Za10_1311 or Za10_1666 or Za10_1756

33. CTP diphosphohydrolase (diphosphate-forming), EC 3.6.1.-, 3.6.1.19, 3.6.1.8
   H2O + CTP(3-) <=> H(+) + diphosphate(3-) + CMP  (intracellular)
   Genes: Za10_0223

34. UTP:L-glutamine amido-ligase (ADP-forming), EC 6.3.4.2
   2 H(+) + CTP(3-) + ADP + L-glutamate + phosphate <=> UTP (3-) + H2O + ATP + L-glutamine zwitterion  (intracellular)
   Genes: Za10_0789

35. hydrogen-carbonate:L-glutamine amido-ligase (ADP-forming, carbamate-phosphorylating), EC 6.3.5.5
   H2O + 2 ATP + L-glutamine zwitterion + bicarbonate <=> 2 H(+) + carbamoyl phosphate(2-) + 2 ADP + L-glutamate + phosphate  (intracellular)
   Genes: Za10_1598 or Za10_1599

36. carbamoyl-phosphate:L-aspartate carbamoyltransferase, EC 2.1.3.2
   H(+) + N-carbamoyl-L-aspartate(2-) + phosphate <=> carbamoyl phosphate(2-) + L-aspartate(1-)  (intracellular)
   Genes: Za10_0492

37. (S)-dihydroorotate amidohydrolase, EC 3.5.2.3
   H2O + (S)-dihydroorotate <=> H(+) + N-carbamoyl-L-aspartate(2-)  (intracellular)
   Genes: Za10_0491 or Za10_1530

38. ATP:CMP phosphotransferase, EC 2.7.4.14, 2.7.4.25, 2.7.4.3
   CDP + ADP <=> ATP + CMP  (intracellular)
   Genes: Za10_1436

39. Cytidine-5'-monophosphate phosphohydrolase, EC 3.1.3.1, 3.1.3.2, 3.1.3.5
   H2O + CMP <=> cytidine + phosphate  (intracellular)
   Genes: Za10_0317

Genes: Za10_0271, Za10_0804, Za10_0172, Za10_1436, Za10_1598, Za10_1599, Za10_0492, Za10_0491, Za10_1530, Za10_1513, Za10_0704, Za10_0542, Za10_0543, Za10_0712, Za10_1500, Za10_0429, Za10_0789, Za10_0317, Za10_0428, Za10_0184, Za10_0281, Za10_0042, Za10_0227, Za10_0322, Za10_0431, Za10_0987, Za10_1138, Za10_1311, Za10_1666, Za10_1756, Za10_0138, Za10_1164, Za10_0228, Za10_0701, Za10_1469, Za10_0670, Za10_0223